# Metabolic pathways - Tamlana sp. s12 (part 6 of 6)
KEGG pathway tay01100
Organism: Tamlana sp. s12 (Prokaryotes > Bacteria > Bacteroidota > Tamlana)
The steps and any description are KEGG's general ones. This genome's genes are matched to them by orthology.

[Further reactions]
  Indole <=> L-Tryptophan. L-Serine + Indole <=> L-Tryptophan + H2O (R00674, EC 4.2.1.20). Catalysed by tryptophan synthase alpha chain: JJL45_14675; tryptophan synthase beta chain: trpB.
  Pyridoxal phosphate <=> Pyridoxamine phosphate. Pyridoxamine phosphate + H2O + Oxygen <=> Pyridoxal phosphate + Ammonia + Hydrogen peroxide (R00277, EC 1.4.3.5). Catalysed by pyridoxamine 5'-phosphate oxidase: pdxH.
  D-Gluconic acid <=> D-Glucono-1,5-lactone. D-Glucono-1,5-lactone + H2O <=> D-Gluconic acid (R01519, EC 3.1.1.17). Catalysed by gluconolactonase: JJL45_07625.
  2-Dehydro-3-deoxy-D-gluconate <=> (4S)-4,6-Dihydroxy-2,5-dioxohexanoate. 2-Dehydro-3-deoxy-D-gluconate + NAD+ <=> (4S)-4,6-Dihydroxy-2,5-dioxohexanoate + NADH + H+ (R01542, EC 1.1.1.127). Catalysed by 2-dehydro-3-deoxy-D-gluconate 5-dehydrogenase: JJL45_10600, JJL45_12130.
  O-Phospho-L-serine <=> L-Cysteine. O-Phospho-L-serine + Hydrogen sulfide <=> L-Cysteine + Orthophosphate (R07274, EC 2.5.1.47). Catalysed by cysteine synthase: cysK.
  Androsta-1,4-diene-3,17-dione <=> 9alpha-Hydroxyandrosta-1,4-diene-3,17-dione. Androsta-1,4-diene-3,17-dione + 2 Reduced ferredoxin + 2 H+ + Oxygen <=> 9alpha-Hydroxyandrosta-1,4-diene-3,17-dione + 2 Oxidized ferredoxin + H2O (R09860, EC 1.14.15.30). Catalysed by 3-ketosteroid 9alpha-monooxygenase subunit B: JJL45_08700.
  Thymine <=> Thymidine. Thymidine + Orthophosphate <=> Thymine + 2-Deoxy-D-ribose 1-phosphate (R01570, EC 2.4.2.2). Catalysed by purine/pyrimidine-nucleoside phosphorylase: JJL45_01275.
  Thymidine <=> dTMP. ATP + Thymidine <=> ADP + dTMP (R01567, EC 2.7.1.21). Catalysed by thymidine kinase: JJL45_02800.
  dTTP <=> dTMP. dTTP + H2O <=> dTMP + Diphosphate (R11323, EC 3.6.1.-). Catalysed by nucleoside triphosphate pyrophosphatase: maf.
  Thymidine <=> dTMP. dTMP + H2O <=> Thymidine + Orthophosphate (R01569, EC 3.1.3.5). Catalysed by 5'-nucleotidase: JJL45_13035; 5'/3'-nucleotidase: surE.
  7,8-Diaminononanoate <=> 8-Amino-7-(carboxyamino)nonanoate. 7,8-Diaminononanoate + CO2 <=> 8-Amino-7-(carboxyamino)nonanoate (R12933, EC 6.3.3.3). Catalysed by dethiobiotin synthetase: bioD.
  3-Hydroxypimeloyl-CoA <=> 3-Oxopimeloyl-CoA. 3-Hydroxypimeloyl-CoA + NAD+ <=> 3-Oxopimeloyl-CoA + NADH + H+ (R05305, EC 1.1.1.35). Catalysed by 3-hydroxyacyl-CoA dehydrogenase: JJL45_07760.
  3-Oxopimeloyl-CoA <=> Glutaryl-CoA. 3-Oxopimeloyl-CoA + CoA <=> Glutaryl-CoA + Acetyl-CoA (R05586, EC 2.3.1.16). Catalysed by acetyl-CoA acyltransferase: JJL45_07755.
  Biotin <=> Biotinyl-5'-AMP. ATP + Biotin <=> Diphosphate + Biotinyl-5'-AMP (R01074, EC 6.3.4.15). Catalysed by BirA family transcriptional regulator, biotin operon repressor / biotin---[acetyl-CoA-carboxylase] ligase: JJL45_06920.
  Biotinyl-5'-AMP <=> Holo-[carboxylase]. Biotinyl-5'-AMP + Apo-[carboxylase] <=> AMP + Holo-[carboxylase] (R05145, EC 6.3.4.15). Catalysed by BirA family transcriptional regulator, biotin operon repressor / biotin---[acetyl-CoA-carboxylase] ligase: JJL45_06920.
  HCO3- <=> CO2. HCO3- + H+ <=> CO2 + H2O (R10092, EC 4.2.1.1). Catalysed by carbonic anhydrase: JJL45_04165; carbonic anhydrase: JJL45_09640.
  Starch <=> alpha-D-Glucose. Starch + H2O <=> D-Glucose + Starch (R01790, EC 3.2.1.3). Catalysed by glucan 1,4-alpha-glucosidase: JJL45_15420.
  Starch <=> Dextrin. Starch <=> Dextrin + Maltose (R02112, EC 3.2.1.1). Catalysed by alpha-amylase: JJL45_15405.
  Maltodextrin <=> Maltose. Maltodextrin + H2O <=> Maltose (R11262, EC 3.2.1.1). Catalysed by alpha-amylase: JJL45_15405.
  Maltose <=> D-Glucose. Maltose + H2O <=> 2 D-Glucose (R00028, EC 3.2.1.20). Catalysed by alpha-glucosidase: JJL45_03160.
  Maltose <=> D-Glucose. Maltose + Orthophosphate <=> D-Glucose + beta-D-Glucose 1-phosphate (R01555, EC 2.4.1.8). Catalysed by maltose phosphorylase: JJL45_15425.
  4a-Hydroxytetrahydrobiopterin <=> Dihydrobiopterin. 4a-Hydroxytetrahydrobiopterin <=> Dihydrobiopterin + H2O (R04734, EC 4.2.1.96). Catalysed by 4a-hydroxytetrahydrobiopterin dehydratase: JJL45_11205.
  Tetrahydrobiopterin <=> 7,8-Dihydrobiopterin. Tetrahydrobiopterin + NADP+ <=> 7,8-Dihydrobiopterin + NADPH + H+ (R11765, EC 1.5.1.3). Catalysed by dihydrofolate reductase: JJL45_00420.
  O-Acetyl-L-serine <=> S-Sulfo-L-cysteine. O-Acetyl-L-serine + Thiosulfate <=> S-Sulfo-L-cysteine + Acetate (R03132, EC 2.5.1.144). Catalysed by S-sulfo-L-cysteine synthase (O-acetyl-L-serine-dependent): cysM (JJL45_00120).
  Naringenin <=> Naringenin 7-O-beta-D-glucoside. Naringenin 7-O-beta-D-glucoside + H2O <=> Naringenin + beta-D-Glucose (R13081, EC 3.2.1.21). Catalysed by beta-glucosidase: JJL45_01480, JJL45_01490, JJL45_12110, JJL45_12170.
  (S)-4-Hydroxymandelonitrile <=> Dhurrin. Dhurrin + H2O <=> (S)-4-Hydroxymandelonitrile + beta-D-Glucose (R10035, EC 3.2.1.21). Catalysed by beta-glucosidase: JJL45_01480, JJL45_01490, JJL45_12110, JJL45_12170.
  N-Acylsphingosine <=> Glucosylceramide. Glucosylceramide + H2O <=> D-Glucose + N-Acylsphingosine (R01498, EC 3.2.1.45). Catalysed by glucosylceramidase: JJL45_03605, JJL45_03610.
  Galactosylceramide <=> Sulfatide. Sulfatide + H2O <=> Galactosylceramide + Sulfate (R04856, EC 3.1.6.1). Catalysed by arylsulfatase: JJL45_02635, JJL45_05985, JJL45_09630, JJL45_11740, JJL45_15805.
  D-Galactaro-1,4-lactone <=> 5-Dehydro-4-deoxy-D-glucarate (R10847, EC 5.5.1.27). Catalysed by D-galactarolactone cycloisomerase: JJL45_04650.
  Molybdoenzyme molybdenum cofactor <=> Guanylyl molybdenum cofactor. Molybdoenzyme molybdenum cofactor + GTP <=> Guanylyl molybdenum cofactor + Diphosphate (R11581, EC 2.7.7.77). Catalysed by molybdenum cofactor guanylyltransferase: JJL45_08630.
  Molybdoenzyme molybdenum cofactor <=> Cytidylyl molybdenum cofactor. Molybdoenzyme molybdenum cofactor + CTP <=> Cytidylyl molybdenum cofactor + Diphosphate (R11582, EC 2.7.7.76). Catalysed by molybdenum cofactor cytidylyltransferase: JJL45_13750.
  5-Oxoproline <=> L-Glutamate. ATP + 5-Oxoproline + 2 H2O <=> ADP + Orthophosphate + L-Glutamate (R00251, EC 3.5.2.9). Catalysed by 5-oxoprolinase (ATP-hydrolysing) subunit A: pxpA (JJL45_08755).
  Propanoate <=> Propanoyl-CoA. ATP + Propanoate + CoA <=> AMP + Diphosphate + Propanoyl-CoA (R00925, EC 6.2.1.1). Catalysed by acetyl-CoA synthetase: acs.
  Propanoate <=> Propanoyl phosphate. ATP + Propanoate <=> ADP + Propanoyl phosphate (R01353, EC 2.7.2.1). Catalysed by acetate kinase: JJL45_00075.
  D-Tagatose 6-phosphate <=> D-Tagatose 1,6-bisphosphate. D-Tagatose 6-phosphate + ATP <=> D-Tagatose 1,6-bisphosphate + ADP (R03236, EC 2.7.1.11). Catalysed by 6-phosphofructokinase 1: pfkA; ATP-dependent phosphofructokinase / diphosphate-dependent phosphofructokinase: JJL45_04390.
  D-Tagatose 6-phosphate <=> D-Tagatose 1,6-bisphosphate. CTP + D-Tagatose 6-phosphate <=> CDP + D-Tagatose 1,6-bisphosphate (R03237, EC 2.7.1.11). Catalysed by 6-phosphofructokinase 1: pfkA.
  D-Tagatose 6-phosphate <=> D-Tagatose 1,6-bisphosphate. UTP + D-Tagatose 6-phosphate <=> UDP + D-Tagatose 1,6-bisphosphate (R03238, EC 2.7.1.11). Catalysed by 6-phosphofructokinase 1: pfkA.
  D-Tagatose 6-phosphate <=> D-Tagatose 1,6-bisphosphate. ITP + D-Tagatose 6-phosphate <=> IDP + D-Tagatose 1,6-bisphosphate (R03239, EC 2.7.1.11). Catalysed by 6-phosphofructokinase 1: pfkA.
  4-Aminobutyraldehyde <=> 4-Aminobutanoate. 4-Aminobutyraldehyde + NADP+ + H2O <=> 4-Aminobutanoate + NADPH + H+ (R01986, EC 1.2.1.3). Catalysed by aldehyde dehydrogenase (NAD+): JJL45_14460.
  4-Aminobutyraldehyde <=> 4-Aminobutanoate. 4-Aminobutyraldehyde + NAD+ + H2O <=> 4-Aminobutanoate + NADH + H+ (R02549, EC 1.2.1.3). Catalysed by aldehyde dehydrogenase (NAD+): JJL45_14460.
  Putrescine <=> N-Acetylputrescine. Acetyl-CoA + Putrescine <=> CoA + N-Acetylputrescine (R01154, EC 2.3.1.57). Catalysed by diamine N-acetyltransferase: JJL45_13110.
  N1-(3-Aminopropyl)agmatine <=> Spermidine. N1-(3-Aminopropyl)agmatine + H2O <=> Spermidine + Urea (R10347, EC 3.5.3.24). Catalysed by N1-aminopropylagmatine ureohydrolase: speB (JJL45_04885).
  L-Glutamate 5-semialdehyde <=> L-Glutamate. L-Glutamate 5-semialdehyde + NAD+ + H2O <=> L-Glutamate + NADH + H+ (R00245, EC 1.2.1.88). Catalysed by RHH-type transcriptional regulator, proline utilization regulon repressor / proline dehydrogenase / delta 1-pyrroline-5-carboxylate dehydrogenase: JJL45_00035.
  3'-Phosphoadenylyl sulfate <=> Adenylyl sulfate. 3'-Phosphoadenylyl sulfate + H2O <=> Adenylyl sulfate + Orthophosphate (R00508, EC 3.1.3.7). Catalysed by bifunctional oligoribonuclease and PAP phosphatase NrnA: JJL45_06025.
  Lactose <=> alpha-D-Glucose + D-Galactose. Lactose + H2O <=> alpha-D-Glucose + D-Galactose (R01678, EC 3.2.1.23). Catalysed by beta-galactosidase: JJL45_09930, JJL45_12140.
  sn-Glycerol 3-phosphate <=> Glycerone phosphate. sn-Glycerol 3-phosphate + NAD+ <=> Glycerone phosphate + NADH + H+ (R00842, EC 1.1.1.94). Catalysed by glycerol-3-phosphate dehydrogenase (NAD(P)+): JJL45_01590.
  sn-Glycerol 3-phosphate <=> Glycerone phosphate. sn-Glycerol 3-phosphate + NADP+ <=> Glycerone phosphate + NADPH + H+ (R00844, EC 1.1.1.94). Catalysed by glycerol-3-phosphate dehydrogenase (NAD(P)+): JJL45_01590.
  sn-Glycerol 3-phosphate <=> Glycerone phosphate. sn-Glycerol 3-phosphate + FAD <=> Glycerone phosphate + FADH2 (R00848, EC 1.1.5.3). Catalysed by glycerol-3-phosphate dehydrogenase: JJL45_02475.
  1,2-Diacyl-sn-glycerol <=> Phosphatidate. ATP + 1,2-Diacyl-sn-glycerol <=> ADP + Phosphatidate (R02240, EC 2.7.1.107). Catalysed by diacylglycerol kinase (ATP): JJL45_12845.
  N-Acetyl-D-glucosamine 6-phosphate <=> N-Acetylmuramic acid 6-phosphate. (R)-Lactate + N-Acetyl-D-glucosamine 6-phosphate <=> N-Acetylmuramic acid 6-phosphate + H2O (R08555, EC 4.2.1.126). Catalysed by N-acetylmuramic acid 6-phosphate etherase: murQ (JJL45_12930).
  Phytic acid <=> D-myo-Inositol 1,2,4,5,6-pentakisphosphate. Phytic acid + H2O <=> D-myo-Inositol 1,2,4,5,6-pentakisphosphate + Orthophosphate (R03371, EC 3.1.3.8). Catalysed by 3-phytase: JJL45_00805.
  Globotriaosylceramide <=> Globoside. H2O + Globoside <=> N-Acetyl-D-galactosamine + Globotriaosylceramide (R05963, EC 3.2.1.52). Catalysed by hexosaminidase: JJL45_09900.
  GM3 <=> GM2. GM2 + H2O <=> GM3 + N-Acetyl-D-galactosamine (R06004, EC 3.2.1.52). Catalysed by hexosaminidase: JJL45_09900.
  5-Dehydro-4-deoxy-D-glucuronate <=> (4S)-4,6-Dihydroxy-2,5-dioxohexanoate (R04383, EC 5.3.1.17). Catalysed by 4-deoxy-L-threo-5-hexosulose-uronate ketol-isomerase: kduI (JJL45_15725).
  4-Deoxy-L-threo-hex-4-enopyranuronate <=> 5-Dehydro-4-deoxy-D-glucuronate (R13196, EC 4.2.99.25). Catalysed by unsaturated pyranuronate lyase: JJL45_02735.
  D-Glucose 6-phosphate <=> D-Fructose 6-phosphate (R00771, EC 5.3.1.9). Catalysed by glucose-6-phosphate isomerase: pgi.
  Lactosylceramide <=> Glucosylceramide. Lactosylceramide + H2O <=> Glucosylceramide + D-Galactose (R03355, EC 3.2.1.23). Catalysed by beta-galactosidase: JJL45_09930, JJL45_12140.
  Lactosylceramide sulfate <=> Gangliotriaosylceramide-II3 sulfate. Gangliotriaosylceramide-II3 sulfate + H2O <=> Lactosylceramide sulfate + N-Acetyl-D-galactosamine (R12963, EC 3.2.1.52). Catalysed by hexosaminidase: JJL45_09900.
  Glutathione <=> Cys-Gly. Glutathione + H2O <=> Cys-Gly + L-Glutamate (R00494, EC 3.4.19.13). Catalysed by gamma-glutamyltranspeptidase / glutathione hydrolase: ggt (JJL45_11405).
  Cys-Gly <=> Glycine + L-Cysteine. Cys-Gly + H2O <=> L-Cysteine + Glycine (R00899, EC 3.4.11.2, 3.4.13.-). Catalysed by aminopeptidase N: JJL45_10140; dipeptidase D: JJL45_07670.
  Glutathione <=> (5-L-Glutamyl)-L-amino acid. Glutathione + L-Amino acid <=> Cys-Gly + (5-L-Glutamyl)-L-amino acid (R01262, EC 2.3.2.2). Catalysed by gamma-glutamyltranspeptidase / glutathione hydrolase: ggt.
  R-S-Glutathione <=> R-S-Cysteinylglycine. R-S-Glutathione + H2O <=> R-S-Cysteinylglycine + L-Glutamate (R03916, EC 2.3.2.2). Catalysed by gamma-glutamyltranspeptidase / glutathione hydrolase: ggt.
  R-S-Cysteinylglycine <=> S-Substituted L-cysteine. R-S-Cysteinylglycine + H2O <=> S-Substituted L-cysteine + Glycine (R04951, EC 3.4.11.2, 3.4.13.-). Catalysed by aminopeptidase N: JJL45_10140; dipeptidase D: JJL45_07670.
  Glutathione disulfide <=> Glutathione. 2 Glutathione + NADP+ <=> Glutathione disulfide + NADPH + H+ (R00115, EC 1.8.1.7). Catalysed by glutathione reductase (NADPH): JJL45_15820.
  Nitroalkane <=> Nitrite. Ethylnitronate + Oxygen + Reduced FMN <=> Acetaldehyde + Nitrite + FMN + H2O (R00025, EC 1.13.12.16). Catalysed by nitronate monooxygenase: JJL45_12700.
  4-Hydroxy-2-oxoglutarate <=> Glyoxylate. 4-Hydroxy-2-oxoglutarate <=> Pyruvate + Glyoxylate (R00470, EC 4.1.3.42). Catalysed by 2-dehydro-3-deoxyphosphogluconate aldolase / (4S)-4-hydroxy-2-oxoglutarate aldolase: JJL45_04395, eda.
  L-Asparagine <=> L-Aspartate. L-Asparagine + H2O <=> L-Aspartate + Ammonia (R00485, EC 3.5.1.1). Catalysed by L-asparaginase: JJL45_02100.
  ITP <=> IMP. ITP + H2O <=> IMP + Diphosphate (R00720, EC 3.6.1.66). Catalysed by XTP/dITP diphosphohydrolase: JJL45_14135.
  ITP <=> IDP. ATP + IDP <=> ADP + ITP (R00722, EC 2.7.4.6). Catalysed by nucleoside-diphosphate kinase: JJL45_06030.
  Dolichyl phosphate D-mannose <=> GDP-mannose + Dolichyl phosphate. GDP-mannose + Dolichyl phosphate <=> GDP + Dolichyl phosphate D-mannose (R01009, EC 2.4.1.83). Catalysed by dolichol-phosphate mannosyltransferase: JJL45_00570.
  O-Acetyl-L-homoserine <=> L-Homocysteine. O-Acetyl-L-homoserine + Hydrogen sulfide <=> L-Homocysteine + Acetate (R01287, EC 2.5.1.49). Catalysed by O-acetylhomoserine (thiol)-lyase: JJL45_00195.
  2-Oxosuccinamate <=> Oxaloacetate. 2-Oxosuccinamate + H2O <=> Oxaloacetate + Ammonia (R00348, EC 3.5.1.3). Catalysed by omega-amidase: JJL45_00620.
  Acyl-[acyl-carrier protein] <=> trans-2,3-Dehydroacyl-[acyl-carrier protein]. Acyl-[acyl-carrier protein] + NADP+ <=> trans-2,3-Dehydroacyl-[acyl-carrier protein] + NADPH + H+ (R01404, EC 1.3.1.10). Catalysed by enoyl-[acyl-carrier protein] reductase I: JJL45_12990.
  Cob(I)alamin <=> Cobamide coenzyme. ATP + Cob(I)alamin <=> Triphosphate + Cobamide coenzyme (R01492, EC 2.5.1.17). Catalysed by cob(I)alamin adenosyltransferase: JJL45_07640.
  Deoxycytidine <=> dCMP. dCMP + H2O <=> Deoxycytidine + Orthophosphate (R01664, EC 3.1.3.5). Catalysed by 5'-nucleotidase: JJL45_13035; 5'/3'-nucleotidase: surE.
  Deoxycytidine <=> dCMP. ATP + Deoxycytidine <=> ADP + dCMP (R01666, EC 2.7.1.74). Catalysed by deoxyadenosine/deoxycytidine kinase: JJL45_12900.
  Pyridoxal <=> Pyridoxamine. Pyridoxamine + H2O + Oxygen <=> Pyridoxal + Ammonia + Hydrogen peroxide (R01710, EC 1.4.3.5). Catalysed by pyridoxamine 5'-phosphate oxidase: pdxH.
  Pyridoxal <=> Pyridoxine. Pyridoxine + Oxygen <=> Pyridoxal + Hydrogen peroxide (R01711, EC 1.4.3.5). Catalysed by pyridoxamine 5'-phosphate oxidase: pdxH.
  O-Acetyl-L-homoserine <=> L-Homocysteine. O-Acetyl-L-homoserine + Thiosulfate + Thioredoxin + H+ <=> L-Homocysteine + Sulfite + Thioredoxin disulfide + Acetate (R02026). Catalysed by O-acetylhomoserine (thiol)-lyase: JJL45_00195.
  Imidazole-4-acetaldehyde <=> Imidazole-4-acetate. Imidazole-4-acetaldehyde + NAD+ + H2O <=> Imidazole-4-acetate + NADH + H+ (R04065, EC 1.2.1.3). Catalysed by aldehyde dehydrogenase (NAD+): JJL45_14460.
  (S)-Lactaldehyde <=> (S)-Lactate. (S)-Lactaldehyde + NAD+ + H2O <=> (S)-Lactate + NADH + H+ (R01446, EC 1.2.1.22). Catalysed by lactaldehyde dehydrogenase / glycolaldehyde dehydrogenase: JJL45_12045, aldA.
  (S)-Lactaldehyde <=> Methylglyoxal. (S)-Lactaldehyde + NADP+ <=> Methylglyoxal + NADPH + H+ (R02260, EC 1.1.1.283). Catalysed by methylglyoxal/glyoxal reductase: JJL45_10555.
  Nicotinamide-beta-riboside <=> Nicotinamide. Nicotinamide-beta-riboside + Orthophosphate <=> Nicotinamide + alpha-D-Ribose 1-phosphate (R02294, EC 2.4.2.1). Catalysed by purine-nucleoside phosphorylase: JJL45_04990; purine-nucleoside phosphorylase: deoD.
  Nicotinamide-beta-riboside <=> Nicotinamide D-ribonucleotide. Nicotinamide D-ribonucleotide + H2O <=> Nicotinamide-beta-riboside + Orthophosphate (R02323, EC 3.1.3.5). Catalysed by 5'-nucleotidase: JJL45_13035; 5'/3'-nucleotidase: surE.
  Nicotinamide D-ribonucleotide <=> NAD+. ATP + Nicotinamide D-ribonucleotide <=> Diphosphate + NAD+ (R00137, EC 2.7.7.18). Catalysed by nicotinate-nucleotide adenylyltransferase: JJL45_01575.
  Deoxycytidine <=> Deoxyuridine. Deoxycytidine + H2O <=> Deoxyuridine + Ammonia (R02485, EC 3.5.4.5). Catalysed by cytidine deaminase: cdd.
  Deoxyuridine <=> dUMP. ATP + Deoxyuridine <=> ADP + dUMP (R02099, EC 2.7.1.21). Catalysed by thymidine kinase: JJL45_02800.
  Deoxyuridine <=> dUMP. dUMP + H2O <=> Deoxyuridine + Orthophosphate (R02102, EC 3.1.3.5). Catalysed by 5'-nucleotidase: JJL45_13035; 5'/3'-nucleotidase: surE.
  Deoxyuridine <=> Uracil. Deoxyuridine + Orthophosphate <=> Uracil + 2-Deoxy-D-ribose 1-phosphate (R02484, EC 2.4.2.3, 2.4.2.1). Catalysed by uridine phosphorylase: JJL45_11135; purine-nucleoside phosphorylase: JJL45_04990; purine-nucleoside phosphorylase: deoD.
  beta-D-Fructose 6-phosphate <=> alpha-D-Glucose 6-phosphate. alpha-D-Glucose 6-phosphate <=> beta-D-Fructose 6-phosphate (R02740, EC 5.3.1.9). Catalysed by glucose-6-phosphate isomerase: pgi.
  2-Deoxy-D-ribose 5-phosphate <=> D-Glyceraldehyde 3-phosphate. 2-Deoxy-D-ribose 5-phosphate <=> D-Glyceraldehyde 3-phosphate + Acetaldehyde (R01066, EC 4.1.2.4). Catalysed by deoxyribose-phosphate aldolase: deoC (JJL45_08785), deoC (JJL45_08790).
  3-Oxoacyl-[acyl-carrier protein] <=> (3R)-3-Hydroxyacyl-[acyl-carrier protein]. (3R)-3-Hydroxyacyl-[acyl-carrier protein] + NADP+ <=> 3-Oxoacyl-[acyl-carrier protein] + NADPH + H+ (R02767, EC 1.1.1.100). Catalysed by 3-oxoacyl-[acyl-carrier protein] reductase: fabG, JJL45_06765, JJL45_09620.
  (3R)-3-Hydroxyacyl-[acyl-carrier protein] <=> trans-2,3-Dehydroacyl-[acyl-carrier protein]. (3R)-3-Hydroxyacyl-[acyl-carrier protein] <=> trans-2,3-Dehydroacyl-[acyl-carrier protein] + H2O (R10208, EC 4.2.1.59). Catalysed by 3-hydroxyacyl-[acyl-carrier-protein] dehydratase: JJL45_14875; UDP-3-O-[3-hydroxymyristoyl] N-acetylglucosamine deacetylase / 3-hydroxyacyl-[acyl-carrier-protein] dehydratase: JJL45_10755.
  UDP-N-acetylmuramoyl-L-alanine <=> UDP-N-acetylmuramoyl-L-alanyl-D-glutamate. ATP + UDP-N-acetylmuramoyl-L-alanine + D-Glutamate <=> ADP + Orthophosphate + UDP-N-acetylmuramoyl-L-alanyl-D-glutamate (R02783, EC 6.3.2.9). Catalysed by UDP-N-acetylmuramoylalanine--D-glutamate ligase: murD (JJL45_15190).
  UDP-N-acetylmuramoyl-L-alanyl-gamma-D-glutamyl-L-lysine <=> UDPMurNAc(oyl-L-Ala-D-gamma-Glu-L-Lys-D-Ala-D-Ala). ATP + UDP-N-acetylmuramoyl-L-alanyl-gamma-D-glutamyl-L-lysine + D-Alanyl-D-alanine <=> ADP + Orthophosphate + UDPMurNAc(oyl-L-Ala-D-gamma-Glu-L-Lys-D-Ala-D-Ala) (R04573, EC 6.3.2.10). Catalysed by UDP-N-acetylmuramoyl-tripeptide--D-alanyl-D-alanine ligase: JJL45_05375.
  UDPMurNAc(oyl-L-Ala-D-gamma-Glu-L-Lys-D-Ala-D-Ala) <=> MurAc(oyl-L-Ala-D-gamma-Glu-L-Lys-D-Ala-D-Ala)-diphospho-undecaprenol. UDPMurNAc(oyl-L-Ala-D-gamma-Glu-L-Lys-D-Ala-D-Ala) + di-trans,poly-cis-Undecaprenyl phosphate <=> UMP + MurAc(oyl-L-Ala-D-gamma-Glu-L-Lys-D-Ala-D-Ala)-diphospho-undecaprenol (R05629, EC 2.7.8.13). Catalysed by phospho-N-acetylmuramoyl-pentapeptide-transferase: JJL45_15195.
  MurAc(oyl-L-Ala-D-gamma-Glu-L-Lys-D-Ala-D-Ala)-diphospho-undecaprenol <=> Undecaprenyl-diphospho-N-acetylmuramoyl-(N-acetylglucosamine)-L-alanyl-gamma-D-glutamyl-L-lysyl-D-alanyl-D-alanine. MurAc(oyl-L-Ala-D-gamma-Glu-L-Lys-D-Ala-D-Ala)-diphospho-undecaprenol + UDP-N-acetyl-alpha-D-glucosamine <=> Undecaprenyl-diphospho-N-acetylmuramoyl-(N-acetylglucosamine)-L-alanyl-gamma-D-glutamyl-L-lysyl-D-alanyl-D-alanine + UDP (R05662, EC 2.4.1.227). Catalysed by UDP-N-acetylglucosamine--N-acetylmuramyl-(pentapeptide) pyrophosphoryl-undecaprenol N-acetylglucosamine transferase: murG.
  XTP <=> Xanthosine 5'-phosphate. XTP + H2O <=> Xanthosine 5'-phosphate + Diphosphate (R02720, EC 3.6.1.66). Catalysed by XTP/dITP diphosphohydrolase: JJL45_14135.
  Pantetheine <=> Pantetheine 4'-phosphate. ATP + Pantetheine <=> ADP + Pantetheine 4'-phosphate (R02971, EC 2.7.1.33). Catalysed by type III pantothenate kinase: JJL45_06385.
  UDP-N-acetylmuramoyl-L-alanine <=> UDP-N-acetylmuramate. ATP + UDP-N-acetylmuramate + L-Alanine <=> ADP + Orthophosphate + UDP-N-acetylmuramoyl-L-alanine (R03193, EC 6.3.2.8). Catalysed by UDP-N-acetylmuramate--alanine ligase: JJL45_15175.
  4-Trimethylammoniobutanal <=> 4-Trimethylammoniobutanoate. 4-Trimethylammoniobutanal + NAD+ + H2O <=> 4-Trimethylammoniobutanoate + NADH + H+ (R03283, EC 1.2.1.3). Catalysed by aldehyde dehydrogenase (NAD+): JJL45_14460.
  3'-AMP <=> Adenosine. 3'-AMP + H2O <=> Adenosine + Orthophosphate (R01562, EC 3.1.3.6). Catalysed by 5'/3'-nucleotidase: surE.
  3'-UMP <=> Uridine. 3'-UMP + H2O <=> Uridine + Orthophosphate (R01877, EC 3.1.3.6). Catalysed by 5'/3'-nucleotidase: surE.
  Carbamate <=> Carbamoyl phosphate. ATP + Carbamate <=> ADP + Carbamoyl phosphate (R01395, EC 6.3.5.5). Catalysed by carbamoyl-phosphate synthase large subunit: carB; carbamoyl-phosphate synthase small subunit: carA.
  D-Allose 6-phosphate <=> D-Allulose 6-phosphate (R09030, EC 5.3.1.6). Catalysed by ribose 5-phosphate isomerase B: JJL45_03025.
  L-Selenocysteine <=> L-Alanine + Hydrogen selenide. L-Selenocysteine + Reduced acceptor <=> Hydrogen selenide + L-Alanine + Acceptor (R03599, EC 4.4.1.16). Catalysed by cysteine desulfurase / selenocysteine lyase: JJL45_01030.
  Glutaminyl-tRNA <=> L-Glutamine. ATP + L-Glutamine + tRNA(Gln) <=> AMP + Diphosphate + Glutaminyl-tRNA (R03652, EC 6.1.1.18). Catalysed by glutaminyl-tRNA synthetase: JJL45_02980.
  Phylloquinone <=> Phylloquinol. Phylloquinone + NADH + H+ <=> Phylloquinol + NAD+ (R03816, EC 1.6.5.2). Catalysed by NAD(P)H dehydrogenase (quinone): JJL45_04570.
  Glutaminyl-tRNA <=> L-Glutamyl-tRNA(Gln). Glutaminyl-tRNA + L-Glutamate + Orthophosphate + ADP <=> L-Glutamyl-tRNA(Gln) + L-Glutamine + ATP + H2O (R03905, EC 6.3.5.7). Catalysed by aspartyl-tRNA(Asn)/glutamyl-tRNA(Gln) amidotransferase subunit A: gatA (JJL45_05955).
  3'-CMP <=> Cytidine. 3'-CMP + H2O <=> Cytidine + Orthophosphate (R02370, EC 3.1.3.6). Catalysed by 5'/3'-nucleotidase: surE.
  Globoside <=> alpha-D-Galactosyl-(1->4)-beta-D-galactosyl-(1->4)-beta-D-glucosyl-(1<->1)-ceramide. alpha-D-Galactosyl-(1->4)-beta-D-galactosyl-(1->4)-beta-D-glucosyl-(1<->1)-ceramide + N-Acetyl-D-galactosamine <=> Globoside + H2O (R04184, EC 3.2.1.52). Catalysed by hexosaminidase: JJL45_09900.
  N-Acetyl-D-galactosaminyl-(N-acetylneuraminyl)-D-galactosyl-D-glucosylceramide <=> GM3. N-Acetyl-D-galactosaminyl-(N-acetylneuraminyl)-D-galactosyl-D-glucosylceramide + H2O <=> GM3 + N-Acetyl-D-galactosamine (R04586, EC 3.2.1.52). Catalysed by hexosaminidase: JJL45_09900.
  Phenylpropanoate <=> cis-3-(Carboxy-ethyl)-3,5-cyclo-hexadiene-1,2-diol. Phenylpropanoate + Oxygen + NADH + H+ <=> cis-3-(Carboxy-ethyl)-3,5-cyclo-hexadiene-1,2-diol + NAD+ (R06782, EC 1.14.12.19). Catalysed by 3-phenylpropionate/trans-cinnamate dioxygenase ferredoxin reductase component: JJL45_11995.
  5-Hydroxyindoleacetaldehyde <=> 5-Hydroxyindoleacetate. 5-Hydroxyindoleacetaldehyde + NAD+ + H2O <=> 5-Hydroxyindoleacetate + H+ + NADH (R04903, EC 1.2.1.3). Catalysed by aldehyde dehydrogenase (NAD+): JJL45_14460.
  Selenohomocysteine <=> L-Selenomethionine. Selenohomocysteine + 5-Methyltetrahydropteroyltri-L-glutamate <=> L-Selenomethionine + Tetrahydropteroyltri-L-glutamate (R09365, EC 2.1.1.13, 2.1.1.14). Catalysed by 5-methyltetrahydrofolate--homocysteine methyltransferase: metH, JJL45_00115; 5-methyltetrahydropteroyltriglutamate--homocysteine methyltransferase: metE.
  L-Selenomethionine <=> Selenomethionyl-tRNA(Met). ATP + L-Selenomethionine + tRNA(Met) <=> AMP + Diphosphate + Selenomethionyl-tRNA(Met) (R04773, EC 6.1.1.10). Catalysed by methionyl-tRNA synthetase: metG (JJL45_03935).
  D-Urobilinogen <=> Bilirubin beta-diglucuronide. Bilirubin beta-diglucuronide + 2 H2O + 3 Reduced acceptor <=> D-Urobilinogen + 2 D-Glucuronate + 3 Acceptor (R04979, EC 3.2.1.31). Catalysed by beta-glucuronidase: JJL45_09430.
  GA2 <=> Lactosylceramide. GA2 + H2O <=> Lactosylceramide + N-Acetyl-D-galactosamine (R03492, EC 3.2.1.52). Catalysed by hexosaminidase: JJL45_09900.
  Guanosine 3'-phosphate <=> Guanosine. Guanosine 3'-phosphate + H2O <=> Guanosine + Orthophosphate (R02148, EC 3.1.3.6). Catalysed by 5'/3'-nucleotidase: surE.
  trans-3-Chloroacrylic acid <=> trans-3-Chloroallyl aldehyde. trans-3-Chloroallyl aldehyde + H2O <=> trans-3-Chloroacrylic acid + 2 H+ (R05237, EC 1.2.1.3). Catalysed by aldehyde dehydrogenase (NAD+): JJL45_14460.
  cis-3-Chloroacrylic acid <=> cis-3-Chloroallyl aldehyde. cis-3-Chloroallyl aldehyde + H2O <=> cis-3-Chloroacrylic acid + 2 H+ (R05238, EC 1.2.1.3). Catalysed by aldehyde dehydrogenase (NAD+): JJL45_14460.
  Chloroacetic acid <=> Chloroacetaldehyde. Chloroacetaldehyde + NAD+ + H2O <=> Chloroacetic acid + NADH + H+ (R05286, EC 1.2.1.3). Catalysed by aldehyde dehydrogenase (NAD+): JJL45_14460.
  Chloroacetic acid <=> Glycolate. Chloroacetic acid + H2O <=> Glycolate + Hydrochloric acid (R05287, EC 3.8.1.2). Catalysed by 2-haloacid dehalogenase: JJL45_09615.
  cis-2-Chloro-4-carboxymethylenebut-2-en-1,4-olide <=> 2-Chloromaleylacetate. cis-2-Chloro-4-carboxymethylenebut-2-en-1,4-olide + H2O <=> 2-Chloromaleylacetate (R05511, EC 3.1.1.45). Catalysed by carboxymethylenebutenolidase: JJL45_05570.
  L-Allothreonine <=> Glycine. L-Allothreonine <=> Glycine + Acetaldehyde (R06171, EC 4.1.2.48). Catalysed by threonine aldolase: JJL45_10415.
  (6Z,9Z,12Z)-Octadecatrienoic acid <=> Linoleate. Linoleate + 2 Reduced ferredoxin + Oxygen + 2 H+ <=> (6Z,9Z,12Z)-Octadecatrienoic acid + 2 Oxidized ferredoxin + 2 H2O (R07063, EC 1.14.19.46). Catalysed by sn-1 linoleoyl-lipid 6-desaturase: JJL45_14770.
  4-Fluoromuconolactone <=> 2-Maleylacetate. 4-Fluoromuconolactone + H2O <=> 2-Maleylacetate + Hydrofluoric acid (R08121, EC 3.1.1.45). Catalysed by carboxymethylenebutenolidase: JJL45_05570.
  Linamarin <=> Acetone cyanohydrin. Linamarin + H2O <=> Acetone cyanohydrin + beta-D-Glucose (R10040, EC 3.2.1.21). Catalysed by beta-glucosidase: JJL45_01480, JJL45_01490, JJL45_12110, JJL45_12170.
  L-Allothreonine <=> L-2-Amino-3-oxobutanoic acid. L-Allothreonine + NADP+ <=> L-2-Amino-3-oxobutanoic acid + NADPH + H+ (R10851, EC 1.1.1.381). Catalysed by 3-hydroxy acid dehydrogenase / malonic semialdehyde reductase: JJL45_04105.
  (S)-2-Aminobutanoate <=> 2-Oxobutanoate. (S)-2-Aminobutanoate + 2-Oxoglutarate <=> 2-Oxobutanoate + L-Glutamate (R10991, EC 2.6.1.42). Catalysed by branched-chain amino acid aminotransferase: JJL45_09240, JJL45_13415.
  H. pylori KDO2-lipid IVA <=> Stearoyl-KDO2-lipid IVA. Octadecanoyl-[acyl-carrier protein] + H. pylori KDO2-lipid IVA <=> Stearoyl-KDO2-lipid IVA + Acyl-carrier protein (R12193, EC 2.3.1.-). Catalysed by Kdo2-lipid IVA lauroyltransferase/acyltransferase: JJL45_11390.
  Daidzin <=> Daidzein. Daidzin + H2O <=> Daidzein + beta-D-Glucose (R13051, EC 3.2.1.21). Catalysed by beta-glucosidase: JJL45_01480, JJL45_01490, JJL45_12110, JJL45_12170.
  Acyl-[acyl-carrier protein] + Malonyl-[acyl-carrier protein] <=> 3-Oxoacyl-[acyl-carrier protein] + CO2 + Acyl-carrier protein (R02768, EC 2.3.1.179, 2.3.1.41). Catalysed by 3-oxoacyl-[acyl-carrier-protein] synthase I: JJL45_02550, JJL45_14905, JJL45_14925; 3-oxoacyl-[acyl-carrier-protein] synthase II: fabF.

[Other genes on the map]
  JJL45_14395: c-type cytochrome [K00406]
  JJL45_14390: CcoQ/FixQ family Cbb3-type cytochrome c oxidase assembly chaperone [K00407]
  atpB (JJL45_03460): (GenBank) F0F1 ATP synthase subunit [K02108]
  atpE (JJL45_03465): (GenBank) ATP synthase F0 subunit [K02110]
  JJL45_03480: F0F1 ATP synthase subunit alpha [K02111; EC 7.1.2.2, 7.2.2.1]
  JJL45_02145: F0F1 ATP synthase subunit beta [K02112; EC 7.1.2.2, 7.2.2.1]
  atpH (JJL45_03475): (GenBank) ATP synthase F1 subunit delta [K02113]
  JJL45_02140: F0F1 ATP synthase subunit epsilon [K02114]
  atpG (JJL45_03485): (GenBank) ATP synthase F1 subunit gamma [K02115]
  JJL45_01845: cbb3-type cytochrome c oxidase subunit I [K02274; EC 7.1.1.9]
  JJL45_01850: cytochrome c oxidase subunit II [K02275; EC 7.1.1.9]
  JJL45_01775: cytochrome c oxidase subunit 3 [K02276; EC 7.1.1.9]
  JJL45_01780: heme-copper oxidase subunit III [K02276; EC 7.1.1.9]
  nagB (JJL45_09890): (GenBank) glucosamine-6-phosphate deaminase [K02564; EC 3.5.99.6]
  JJL45_15205: transpeptidase family protein [K03587; EC 3.4.16.4]
  mtgA (JJL45_02845): (GenBank) monofunctional biosynthetic peptidoglycan transglycosylase [K03814; EC 2.4.99.28]
  JJL45_00460: NAD(P)/FAD-dependent oxidoreductase [K03885; EC 1.6.5.9]
  JJL45_12340: NAD(P)/FAD-dependent oxidoreductase [K03885; EC 1.6.5.9]
  JJL45_01065: transglycosylase domain-containing protein [K05366; EC 2.4.99.28, 3.4.16.4]
  JJL45_03700: transglycosylase domain-containing protein [K05366; EC 2.4.99.28, 3.4.16.4]
  pbpC (JJL45_13560): (GenBank) penicillin-binding protein 1C [K05367; EC 2.4.99.28]
  mrdA (JJL45_16035): (GenBank) penicillin-binding protein 2 [K05515; EC 3.4.16.4]
  ccoN (JJL45_14385): (GenBank) cytochrome-c oxidase, cbb3-type subunit I [K15862; EC 7.1.1.9]

[Modules complete in this genome]
  Lysine biosynthesis, DAP aminotransferase pathway, aspartate => lysine (M00527)
  Valine/isoleucine biosynthesis, pyruvate => valine / 2-oxobutanoate => isoleucine (M00019)
  Cysteine biosynthesis, serine => cysteine (M00021)
  Tryptophan biosynthesis, chorismate => tryptophan (M00023)
  C10-C20 isoprenoid biosynthesis, bacteria (M00364)
  Histidine biosynthesis, PRPP => histidine (M00026)
  Methionine degradation (M00035)
  De novo purine biosynthesis, PRPP + glutamine => IMP (M00048)
  Adenine ribonucleotide biosynthesis, IMP => ADP,ATP (M00049)
  Guanine ribonucleotide biosynthesis, IMP => GDP,GTP (M00050)
  Pyrimidine ribonucleotide biosynthesis, UMP => UDP/UTP,CDP/CTP (M00052)
  Cytochrome c oxidase, cbb3-type (M00156)
  Deoxyribonucleotide biosynthesis, ADP/GDP/CDP/UDP => dATP/dGTP/dCTP/dUTP (M00053)
  beta-Oxidation, acyl-CoA synthesis (M00086)
  CMP-KDO biosynthesis, ribulose-5P => CMP-KDO (M00063)
  Histidine degradation, histidine => N-formiminoglutamate => glutamate (M00045)
  Citrate cycle, first carbon oxidation, oxaloacetate => 2-oxoglutarate (M00010)
  Citrate cycle, second carbon oxidation, 2-oxoglutarate => oxaloacetate (M00011)
  Glycolysis, core module involving three-carbon compounds (M00002)
  Gluconeogenesis, oxaloacetate => fructose-6P (M00003)
  PRPP biosynthesis, ribose-5P => PRPP (M00005)
  NAD biosynthesis, aspartate => quinolinate => NAD (M00115)
  Pentose phosphate pathway, non-oxidative phase, fructose-6P => ribose-5P (M00007)
  Citrate cycle (TCA cycle, Krebs cycle) (M00009)
  Proline biosynthesis, glutamate => proline (M00015)
  Threonine biosynthesis, aspartate => homoserine => threonine (M00018)
  Coenzyme A biosynthesis, pantothenate => CoA (M00120)
  Heme biosynthesis, plants and bacteria, glutamate => heme (M00121)
  Biotin biosynthesis, pimeloyl-ACP/CoA => biotin (M00123)
  Lycopene biosynthesis, geranylgeranyl-PP => lycopene (M00097)
  Isoleucine biosynthesis, pyruvate => 2-oxobutanoate (M00535)
  Cytochrome c oxidase, prokaryotes (M00155)
  Glycine cleavage system (M00621)
  Galactose degradation, Leloir pathway, galactose => alpha-D-glucose-1P (M00632)
  UDP-Gal biosynthesis, Gal => UDP-Gal (M00554)
  Isoleucine biosynthesis, threonine => 2-oxobutanoate => isoleucine (M00570)
  Galacturonate degradation, bacteria, galacturonate => pyruvate + glyceraldehyde-3P (M00631)
  F-type ATPase, prokaryotes and chloroplasts (M00157)
  Phosphate acetyltransferase-acetate kinase pathway, acetyl-CoA => acetate (M00579)
  Leucine biosynthesis, 2-oxoisovalerate => 2-oxoisocaproate (M00432)
  Fatty acid biosynthesis, initiation (M00082)
  Fatty acid biosynthesis, elongation (M00083)
  CAM (Crassulacean acid metabolism), dark (M00168)
  Pyruvate oxidation, pyruvate => acetyl-CoA (M00307)
  Phosphatidylethanolamine (PE) biosynthesis, PA => PS => PE (M00093)
  dTDP-L-Rha biosynthesis, Glc-1P => dTDP-L-Rha (M00793)
  Glycogen biosynthesis, glucose-1P => glycogen/starch (M00854)
  Lipoic acid biosynthesis, plants and bacteria, octanoyl-ACP => dihydrolipoyl-E2/H (M00881)
  Proline degradation, proline => glutamate (M00970)
  GDP-L-Fuc biosynthesis, GDP-Man => GDP-L-Fuc (M01016)
  UDP-GalNAcA biosynthesis, UDP-GlcNAc => UDP-GalNAcA (M01036)
  UDP-GlcA/GalA biosynthesis, UDP-Glc => UDP-GlcA => UDP-GalA (M00999)
  GDP-Man biosynthesis, Fru-6P => GDP-Man (M01000)
